Reactions with no subsystem in Haemophilus influenzae 2019
Subsystem of 1232659.5 (emmamglass/Bacterial_Pathogens_GENRE_Database), a genome-scale metabolic model of Haemophilus influenzae 2019. It holds 109 reactions and 109 genes.
Identifiers like hia:H733_1273 are KEGG genes, often of other species, which seem to stand in for this genome's matching genes.

- NAD + DNA 5'-phosphate <=> AMP + Nicotinamide ribonucleotide + DNA in the cytosol. (Deoxyribonucleotide)n:5'-phospho-(deoxyribonucleotide)m ligase (AMP-forming, NMN-forming) (EC 6.5.1.2), encoded by hia:H733_1273 or hit:NTHI1265 or rmc:RMONA_03735 or rum:CK1_05510.
- DNA 5'-phosphate + ATP <=> PPi + AMP + DNA in the cytosol. (Deoxyribonucleotide)n:5'-phospho-(deoxyribonucleotide)m ligase (AMP-forming) (EC 6.5.1.1), encoded by hia:H733_1273 or ppz:H045_08195.
- Dihydrolipoamide + NAD <=> NADH + H+ + Lipoamide in the cytosol. Dihydrolipoamide Dehydrogenase (EC 1.8.1.4), encoded by hif:HIBPF_06070 or spho:C3E99_02635.
- Lipoamide + Pyruvate + H+ => S-Acetyldihydrolipoamide + CO2 in the cytosol. PYRUVATEDECARB-RXN (EC 1.2.4.1), encoded by hin:HI1233.
- 3-Methyl-2-oxobutanoate + H+ + Lipoamide => S-(2-Methylpropionyl)-dihydrolipoamide + CO2 in the cytosol. 3-Methyl-2-Oxobutanoate:Lipoamide Oxidoreductase(Decarboxylating And Acceptor-2-Methylpropanoylating) (EC 1.2.4.4), encoded by phm:PSMK_10410.
- 2-Oxo-3-methylvalerate + H+ + Lipoamide <=> S-(2-Methylbutanoyl)-dihydrolipoamide + CO2 in the cytosol. 2-oxoisovalerate dehydrogenase, putative / 3-methyl-2-oxobutanoate dehydrogenase, putative / branched-chain alpha-keto acid dehydrogenase E1 alpha subunit, putative (EC 1.2.4.4), encoded by phm:PSMK_10410.
- 4MOP + Lipoamide <=> S-(3-Methylbutanoyl)-dihydrolipoamide-E + CO2 in the cytosol. 4-Methyl-2-Oxopentanoate:[Dihydrolipoyllysine-Residue (2-Methylpropanoyl)Transferase] Lipoyllysine 2-Oxidoreductase (Decarboxylating, Acceptor-2-Methylpropanoylating) (EC 1.2.4.4), encoded by phm:PSMK_10410.
- NADH + H+ + Oxidized glutathione <=> NAD + 2 GSH in the cytosol. glutathione-disulfide reductase (EC 1.8.1.7), encoded by hiw:NTHI477_01194.
- GSH + 2-(S-Glutathionyl)acetyl chloride <=> 2-(S-Glutathionyl)acetyl glutathione in the cytosol. 2-(S-Glutathionyl)acetyl chloride:glutathione R-transferase (EC 2.5.1.18), no gene assigned.
- Thioether + O-Succinyl-L-homoserine <=> Homocysteine + Succinate in the cytosol. O4 Succinyl L Homoserine Hydrogen Sulfide S 3 Amino 3 Carboxypropyl Transferase; O Succinyl L Homoserine Succinate Lyase Adding Hydrogen Sulfide, encoded by hia:H733_0649.
- ATP + N-Acetyl-beta-D-glucosamine <=> 2-acetamido-2-deoxy-1-O-phosphonato-alpha-D-glucopyranose + ADP + H+ in the cytosol. ATP:N-acetyl-D-glucosamine 1-phosphotransferase (EC 2.7.1.162), encoded by bmel:DK63_1465 or mbas:ALGA_0544.
- Pyruvate + 2-Hydroxyethyl-ThPP <=> (2S)-2-hydroxy-2-methyl-3-oxobutanoate + TPP in the cytosol. (S)-2-Acetolactate pyruvate-lyase (carboxylating) (EC 2.2.1.6), encoded by hie:R2846_1589 or hin:HI1584 or hit:NTHI1468.
- 2-Oxobutyrate + 2-Hydroxyethyl-ThPP <=> 2-Aceto-2-hydroxybutanoate + TPP in the cytosol. (S)-2-Aceto-2-hydroxybutanoate pyruvate-lyase (carboxylating) (EC 2.2.1.6), encoded by hie:R2846_1589 or hin:HI1584 or hit:NTHI1468.
- Pyruvate + 2-Hydroxyethyl-ThPP <=> TPP + ALCTT in the cytosol. 2-Acetolactate pyruvate-lyase (carboxylating) (EC 2.2.1.6), encoded by hie:R2846_1589 or hin:HI1584 or hit:NTHI1468.
- tRNA uridine + C15812 + ATP <=> tRNA containing s2U + C15811 + PPi + AMP in the cytosol. [enzyme]-S-sulfanylcysteine:tRNA-uridine sulfurtransferase(ATP-hydrolysing) (EC 2.8.1.4), encoded by hih:NF38_04560 or rrd:RradSPS_1358 or fph:Fphi_1863.
- Glycine + 5-Formyltetrahydrofolate + AH2 + tRNA containing s2U <=> tRNA containing cnm5s2U + H2O + Tetrahydrofolate + A in the cytosol. tRNA uridine 5-carboxymethylaminomethyl modification, encoded by tma:TM0267 or nap:C3L23_04360 or psn:Pedsa_1435 or kan:IMCC3317_06390 or hip:CGSHiEE_00050 or hie:R2846_1310.
- NADPH + H+ + A <=> NADP + AH2 in the cytosol. Nadph:Acceptor Oxidoreductase (EC 1.6.99.1), encoded by apai:APAC_1064 or arf:AR1Y2_2214.
- tRNA containing cnm5s2U + H2O + O2 <=> tRNA containing 5-aminomethyl-2-thiouridine + H2O2 + Glyoxalate in the cytosol. tRNA containing 5-carboxymethylaminomethyl-2-thiouridine:oxygenoxidoreductase (EC 1.5.3.-), encoded by hia:H733_1126.
- tRNA containing 5-aminomethyl-2-thiouridine + S-Adenosyl-L-methionine <=> tRNA containing 5-methylaminomethyl-2-thiouridylate + S-Adenosyl-homocysteine + H+ in the cytosol. S-adenosyl-L-methionine:tRNA 5-methylaminomethyl-2-thiouridinemethyltransferase (EC 2.1.1.61), encoded by hia:H733_1126.
- rRNA + S-Adenosyl-L-methionine <=> rRNA containing N2-methylguanine + S-Adenosyl-homocysteine in the cytosol. S-adenosyl-L-methionine:rRNA (guanine-N2-)-methyltransferase (EC 2.1.1.171, 2.1.1.172, 2.1.1.173), encoded by mdn:JT25_007745 or hiz:R2866_1627 or dsf:UWK_00711 or celz:E5225_16470 or haeg:NCTC8502_01123 or seqi:A6J79_08830 or hiw:NTHI477_01040.
- S-Adenosyl-L-methionine + tRNA guanine <=> tRNA containing N1-methylguanine + S-Adenosyl-homocysteine + H+ in the cytosol. S-Adenosyl-L-methionine:tRNA (guanine-N1-)-methyltransferase, encoded by hiz:R2866_0386.
- ADPglucose <=> Amylose + ADP in the cytosol. Starch Synthase (EC 2.4.1.21), encoded by mpy:Mpsy_0733 or hia:H733_1095.
- 2 Amylose <=> Starch in the cytosol. 1,4-alpha-glucan branching enzyme / starch branching enzyme class II (SBE2-1) (EC 2.4.1.18), encoded by hit:NTHI1809.
- 50 ATP + 50 Glucose-1-phosphate <=> 50 ADP + 50 PPi + Starch in the cytosol. ADP Glucose Pyrophosphorylase (EC 2.7.7.27), no gene assigned.
- tRNA(Sec) + ATP + L-Serine <=> L-Seryl-tRNA(Sec) + 2 ADP + PPi + AMP in the cytosol. L-serine:tRNASec ligase (AMP-forming) (EC 6.1.1.11), encoded by hiw:NTHI477_01138.
- Citrate <=> Oxaloacetate + Acetate in the cytosol. Citrate Oxaloacetate-Lyase (Forming Acetate From The Pro-S Carboxymethyl Group Of Citrate) (EC 4.1.3.6), encoded by hit:NTHI0030 or hin:HI0022 or hit:NTHI0031.
- H2S2O3 + O-Acetyl-L-serine + trdrd <=> Sulfite + Acetate + H+ + L-Cysteine + trdox in the cytosol. O3-Acetyl-L-serine acetate-lyase (adding hydrogen sulfide) (EC 2.5.1.47, 2.5.1.49), encoded by hit:NTHI1269 or pfla:Pflav_073950 or thap:FNC98_15825.
- Citrate (pro-3S)-lyase (thiol form) + ATP + Acetate <=> Citrate (pro-3S)-lyase (acetyl form) + PPi + AMP + H+ in the cytosol. Acetate:citrate-(pro-3S)-lyase(thiol-form) ligase (AMP-forming) (EC 6.2.1.22), encoded by hin:HI0025.
- 3 H2O + NADP + H2S <=> NADPH + 5 H+ + Sulfite in the cytosol. Hydrogen Sulfide Nadp Oxidoreductase, encoded by rpc:RPC_0660 or plz:S4054249_07910.
- L-Cysteine + O-Succinyl-L-homoserine => Cystathionine + Succinate + H+ in the cytosol. O-Succinylhomoserine (Thiol)-Lyase (EC 2.5.1.48), encoded by hia:H733_0649.
- 0.5 L-Alanine + 0.25 L-Arginine + 0.5 L-Asparagine + 0.5 L-Aspartate + 0.05 L-Cysteine + 0.25 L-Glutamine + 0.5 L-Glutamate + 0.5 Glycine + 0.05 L-Histidine + 0.5 L-Isoleucine + 0.5 L-Leucine + 0.5 L-Lysine + 0.25 L-Methionine + 0.5 L-Phenylalanine + 0.25 L-Proline + 0.5 L-Serine + 0.5 L-Threonine + 0.05 L-Tryptophan + 0.25 L-Tyrosine + 0.5 L-Valine + H2O + 20 ATP => Protein biosynthesis + 20 ADP + 20 Phosphate in the cytosol. Protein biosynthesis, no gene assigned.
- 0.4 Protein biosynthesis + 0.15 RNA transcription + 0.05 DNA replication + 0.05 Lipid + 0.2 Cofactor Pool + 20 H2O + 20 ATP => Biomass + 20 ADP + 20 Phosphate in the cytosol. Biomass Reaction, no gene assigned.
- 0.4928 L-Glutamate + 0.7723 Glycine + 0.5051 L-Alanine + 0.6114 L-Lysine + 0.2801 L-Aspartate + 0.3653 L-Arginine + 0.4928 L-Glutamine + 0.4091 L-Serine + 0.2145 L-Methionine + 0.1028 L-Tryptophan + 0.3329 L-Phenylalanine + 0.2097 L-Tyrosine + 0.1073 L-Cysteine + 0.6555 L-Leucine + 0.1546 L-Histidine + 0.3041 L-Proline + 0.2801 L-Asparagine + 0.5807 L-Valine + 0.3526 L-Threonine + 0.5107 L-Isoleucine <=> Protein in the cytosol. Protein synthesis (B. subtilis), no gene assigned.
- Protein <=> L-Glutamyl-tRNA-Glu in the cytosol. rxn05787, no gene assigned.
- ATP + L-Glutamate <=> PPi + AMP + L-Glutamyl-tRNA-Glu in the cytosol. Glutamyl-tRNA synthetase, mitochondrial, no gene assigned.
- 33 ATP + 26 L-Glutamate + 12 tRNA-Glu <=> 22 PPi + 43 AMP + 39 H+ + 6 L-Glutamyl-tRNA-Glu in the cytosol. L Glutamate Trna Glu Ligase Amp Forming, no gene assigned.
- 14 Farnesylfarnesylgeraniol + 37 1-4-Dihydroxy-2-naphthoate <=> 27 CO2 + 14 PPi + 135 H+ + 47 2dmmq7 in the cytosol. R05617_c, encoded by hik:HifGL_000340.
- 4--cytidine5-diphospho-2-C-methyl-D-erythritol + PPi => 2-C-methyl-D-erythritol4-phosphate + ADP + CTP in the cytosol. CTP: 2-C-Methyl-D-erythritol 4-phosphate cytidylyltransferase (EC 2.7.7.60), encoded by hin:HI0672.
- tRNA precursor + ATP + 2 CTP <=> tRNA with a 3' CCA end + 3 PPi in the cytosol. CTP,CTP,ATP:tRNA cytidylyl,cytidylyl,adenylyltransferase (EC 2.7.7.72), encoded by hit:NTHI1436 or bbat:Bdt_1797.
- tRNA with a 3' CC + ATP <=> PPi + H+ + tRNA with a 3' CCA end in the cytosol. ATP:tRNA adenylyltransferase (EC 2.7.7.72), encoded by hit:NTHI1436 or bbat:Bdt_1797.
- CTP + tRNA precursor <=> tRNA with a 3' cytidine + PPi in the cytosol. CTP:tRNA cytidylyltransferase (EC 2.7.7.72), encoded by hit:NTHI1436 or bbat:Bdt_1797.
- CTP + tRNA with a 3' cytidine <=> tRNA with a 3' CC + PPi + H+ in the cytosol. CTP:tRNA cytidylyltransferase (EC 2.7.7.72), encoded by hit:NTHI1436 or bbat:Bdt_1797.
- 0.5 CTP + 0.5 UTP + 2 ATP + 0.5 GTP + H2O => RNA transcription + 2 ADP + 2 Phosphate + PPi in the cytosol. RNA transcription, no gene assigned.
- Cyanoglycoside + H2O <=> Cyanohydrin + D-Glucose in the cytosol. Cyanoglycoside glucohydrolase (EC 3.2.1.21), encoded by now:GBF35_11770 or noa:BKM31_32915.
- H2O + 2 NAD + L-Histidinol <=> 2 NADH + 3 H+ + L-Histidine in the cytosol. Histidinol dehydrogenase (EC 1.1.1.23), encoded by hin:HI0469.
- Protein asparagine + Oligosaccharide-PP-Dol <=> Glycoprotein with the oligosaccharide chain attached by N-glycosyl linkage to protein L-asparagine + Dolichyl diphosphate in the cytosol. Dolichyl-Diphosphooligosaccharide:Protein-L-Asparagine Oligopolysaccharidotransferase (EC 2.4.1.119, 2.4.99.18), encoded by ndv:NDEV_0103.
- Vitamin K + NADH + H+ <=> Reduced Vitamin K + NAD in the cytosol. NADH:(quinone-acceptor) oxidoreductase (EC 1.6.5.2), encoded by hiz:R2866_1077 or hpr:PARA_05840 or meth:MBMB1_1731 or csb:CLSA_c33590 or esj:SJ05684_b55300.
- Adenylylselenate + ATP <=> 3'-Phosphoadenylylselenate + ADP + H+ in the cytosol. ATP:adenylylsulfate 3'-phosphotransferase (EC 2.7.1.25), encoded by nio:NITINOP_1277 or cck:Ccar_10415 or rpe:RPE_1761 or pla:Plav_3064.
- H2O + Adenosine 3-5-bisphosphate => Phosphate + AMP in the cytosol. 3'(2'),5'-BISPHOSPHATE-NUCLEOTIDASE-RXN (EC 3.1.3.7), encoded by hix:NTHI723_00174 or hik:HifGL_000201 or dal:Dalk_2742.
- [tRNA(Ile2)]-cytidine34 + ATP + L-Lysine <=> [tRNA(Ile2)]-lysidine34 + H2O + PPi + AMP in the cytosol. L-lysine:[tRNA(Ile2)]-cytidine34 ligase (AMP-forming) (EC 6.3.4.19), encoded by aft:BBF96_15210 or hih:NF38_03035.
- N-Acetylmuramoyl-Ala + H2O <=> N-Acetyl-D-muramoate + L-Alanine in the cytosol. N-Acetylmuramoyl-Ala amidohydrolase (EC 3.5.1.28), encoded by cth:Cthe_0605 or hin:HI0066 or rli:RLO149_c011420 or haeg:NCTC8502_00253 or hif:HIBPF_04829.
- dTDPglucose <=> dTDP-galactose in the cytosol. dTDPglucose 4-epimerase (EC 5.1.3.2), encoded by hit:NTHI0471 or chy:CHY_0545.
- 2 Urea + 2 H2O => 2 CO2 + 3 NH3 in the cytosol. Urea Amidohydrolase, encoded by lri:NCTC12151_01146 or hit:NTHI0665 or hip:CGSHiEE_00285 or hin:HI0540.
- Purine + Ribose 1-phosphate => Nebularine + Phosphate in the cytosol. Purine-Nucleoside:Phosphate Ribosyltransferase (EC 2.4.2.1), encoded by hiq:CGSHiGG_05840.
- 2 GTP <=> cdiGMP + 2 PPi + 2 H+ in the cytosol. Pled (EC 2.7.7.65), encoded by mpy:Mpsy_1340 or ank:AnaeK_3557 or swo:Swol_0600 or mls:MSLAZ_1145.
- Base Q + tRNA guanine <=> tRNA queuine + Guanine in the cytosol. tRNA-guanine:queuine tRNA-ribosyltransferase (EC 2.4.2.29), encoded by psf:PSE_3210 or hip:CGSHiEE_01855.
- D-Glucuronyl-N-acetyl-1,3-beta-D-galactosaminylproteoglycan + UDP-N-acetyl-D-galactosamine <=> N-Acetyl-beta-D-galactosaminyl-1,4-beta-D-glucuronyl-N-acetyl-1,3- beta-D-galactosaminylproteoglycan + UDP in the cytosol. Udp-N-Acetyl-D-Galactosamine:D-Glucuronyl-N-Acetyl-1,3-Beta-D-Galactosaminylproteoglycan Beta-1,4-N-Acetylgalactosaminyltransferase (EC 2.4.1.175), encoded by this:HZT40_01845.
- N-Acetyl-beta-D-galactosaminyl-(1->4)-beta-D- glucuronosylproteoglycan + UDPglucuronate <=> beta-D-Glucuronosyl-(1->3)-N-acetyl-beta-D-galactosaminyl-(1->4)- beta-D-glucuronosylproteoglycan + UDP in the cytosol. Alpha-D-Glucuronate:N-Acetyl-Beta-D-Galactosaminyl-(1->4)-Beta-D-Glucuronosyl-Proteoglycan 3-Beta-Glucuronosyltransferase (EC 2.4.1.226), encoded by this:HZT40_01845.
- H2O + ATP + Selenomethionine <=> Se-Adenosylselenomethionine + Phosphate + PPi + H+ in the cytosol. Atp:L-Selenomethione S-Adenosyltransferase (EC 2.5.1.6), encoded by hip:CGSHiEE_06180.
- NADP + 6-O-phosphonato-alpha-D-glucopyranose <=> NADPH + H+ + 6-phospho-D-glucono-1-5-lactone in the cytosol. Glucose 6-Phosphate Dehydrogenase (G6P-A) (EC 1.1.1.49), encoded by hik:HifGL_000200.
- UDP-glucose <=> Cellulose + UDP in the cytosol. Cellulose Synthase (Udp-Forming) (EC 2.4.1.12), encoded by vbo:CKY39_14645.
- Glycogenin + UDP-glucose <=> alpha-D-Glucosylglycogenin + UDP in the cytosol. UDP-alpha-D-glucose:glycogenin alpha-D-glucosyltransferase (EC 2.4.1.186), encoded by lxl:KDY119_03249.
- Monocarboxylic acid amide + H2O <=> Carboxylic acid + NH3 in the cytosol. Monocarboxylic acid amide amidohydrolase (EC 3.5.1.4), encoded by lagg:B0E33_10030.
- (2Z,6Z,10Z,14Z,18Z,22Z,26Z,30Z,34E,38E)-3,7,11,15,19,23,27,31,35,39,43-undecamethyltetratetraconta-2,6,10,14,18,22,26,30,34,38,42-undecaen-1-yl phosphate + UDP-glucose <=> alpha-D-Glucopyranosyl-diphospho-ditrans,octacis-undecaprenol + UMP in the cytosol. UDP-glucose:ditrans,octacis-undecaprenyl-phosphate glucose phosphotransferase (EC 2.7.8.31), encoded by bxy:BXY_01710.
- H2O + 30 UDP-glucose + 30 UDP-N-acetyl-D-galactosamine <=> tcam + 30 UDP + 30 H+ + 30 UMP in the cytosol. TECA4S, no gene assigned.
- 30 H2O + 30 UDP-glucose + 30 UDP-N-acetyl-D-galactosamine <=> tcam + 30 UDP + 60 H+ + 30 UMP in the cytosol. Minor Teichoic Acid Synthesis (N=30), no gene assigned.
- NAD + 4-(Phosphonooxy)-threonine => NADH + CO2 + 3-Amino-2-oxopropyl phosphate in the cytosol. 4-(phosphonooxy)threonine:NAD oxidoreductase (EC 1.1.1.262), encoded by rhj:HZY79_12550.
- Glycerol-3-phosphate + Acyl-[acyl-carrier protein] <=> 1-Acyl-sn-glycerol 3-phosphate + ACP in the cytosol. acyl-ACP:sn-glycerol-3-phosphate 1-O-acyltransferase (EC 2.3.1.15), encoded by hiw:NTHI477_01306 or hit:NTHI0904.
- Acyl-[acyl-carrier protein] + 1-Acyl-sn-glycerol 3-phosphate <=> 1,2-diacyl-sn-glycerol 3-phosphate + ACP in the cytosol. acyl-ACP:1-acyl-sn-glycerol-3-phosphate 2-O-acyltransferase (EC 2.3.1.51), encoded by hie:R2846_1592.
- H2O <=> 1,2-diacyl-sn-glycerol 3-phosphate in the cytosol. glycoprotein-phosphatidylinositol phosphatidohydrolase (EC 3.1.4.50), no gene assigned.
- 1-tetradecanoyl-sn-glycerol 3-phosphate + H+ + Myristoyl-ACP <=> 1,2-ditetradecanoyl-sn-glycerol 3-phosphate + ACP in the cytosol. 1-tetradecanoyl-sn-glycerol 3-phosphate O-acyltransferase (n-C14:0) (EC 2.3.1.51), no gene assigned.
- Glycerol-3-phosphate + Myristoyl-ACP <=> ACP + 1-tetradecanoyl-sn-glycerol 3-phosphate in the cytosol. glycerol-3-phosphate acyltransferase (C14:0) (EC 2.3.1.15), no gene assigned.
- 18 H+ + 15 Butyryl-ACP + 4 Malonyl-acyl-carrierprotein- <=> 4 CO2 + 4 3-Oxohexanoyl-[acp] + 15 ACP in the cytosol. Butyryl [Acyl Carrier Protein] Malonyl [Acyl Carrier Protein] C Acyltransferase Decarboxylating, no gene assigned.
- 1,2-Diacyl-sn-glycerol ditetradecanoyl + ATP <=> ADP + 1,2-ditetradecanoyl-sn-glycerol 3-phosphate in the cytosol. diacylglycerol kinase (n-C14:0) (EC 2.7.1.107), no gene assigned.
- CDP-1,2-ditetradecanoylglycerol + H2O <=> CMP + H+ + 1,2-ditetradecanoyl-sn-glycerol 3-phosphate in the cytosol. CDP-Diacylglycerol pyrophostatase (n-C14:0) (EC 3.6.1.26), no gene assigned.
- NADP + Acyl-[acyl-carrier protein] <=> trans-2,3-Dehydroacyl-[acyl-carrier protein] + NADPH + H+ in the cytosol. 1.3.1.10-RXN (EC 1.3.1.104, 1.3.1.39), encoded by hiu:HIB_19080.
- [Protein]-L-serine + UDP-N-acetylglucosamine <=> [Protein]-3-O-(N-acetyl-D-glucosaminyl)-L-serine + UDP in the cytosol. UDP-N-acetyl-D-glucosamine:protein-O-beta-N-acetyl-D-glucosaminyl transferase (EC 2.4.1.255), encoded by pmf:P9303_02811.
- H2O2 + Methanol => Formaldehyde + 2 H2O in the cytosol. Methanol Hydrogen Peroxide Oxidoreductase (EC 1.11.1.21, 1.11.1.6, 1.11.1.7), encoded by hic:NTHIC486_00046.
- O2 + 2 QH2 <=> 2 H2O + 2 Q in the cytosol. ubiquinol:O2 oxidoreductase (EC 1.10.3.10, 1.10.3.11), no gene assigned.
- <=> ATP + ADP in the cytosol. Trans-Rxn4Lz-6924.Cd, no gene assigned.
- dATP + 0.5 dCTP + TTP + 0.5 dGTP + 4 ATP + H2O => DNA replication + 4 ADP + 4 Phosphate + PPi in the cytosol. DNA replication, no gene assigned.
- Ornithine + p-hydroxyphenylpyruvate <=> L-Tyrosine + L-Glutamate5-semialdehyde in the cytosol. Ornithine Ketoacid Aminotransferase (EC 2.6.1.13), no gene assigned.
- CDP-1,2-dihexadecanoylglycerol + Glycerol-3-phosphate <=> Phosphatidylglycerophosphate dihexadecanoyl + CMP in the cytosol. Phosphatidylglycerol synthase (n-C16:0) (EC 2.7.8.5), no gene assigned.
- 0.005 Phosphatidylglycerophosphate ditetradecanoyl + 0.005 Phosphatidylglycerophosphate dihexadecanoyl + 0.005 Phosphatidylglycerol dioctadecanoyl + 0.005 Diglucosyl-1,2 dipalmitoylglycerol + 0.005 Diglucosyl-1,2 dimyristoylglycerol + 0.005 Monoglucosyl-1,2 dipalmitoylglycerol + 0.005 Monoglucosyl-1,2 dimyristoylglycerol => Lipid in the cytosol. Lipid composition, no gene assigned.
- CDP-1,2-ditetradecanoylglycerol + Glycerol-3-phosphate <=> Phosphatidylglycerophosphate ditetradecanoyl + CMP in the cytosol. Phosphatidylglycerol synthase (n-C14:0) (EC 2.7.8.5), no gene assigned.
- UDP-glucose + 1,2-Diacyl-sn-glycerol ditetradecanoyl <=> UDP + Monoglucosyl-1,2 dimyristoylglycerol in the cytosol. myristoyl-UDP-glucosyltransferase (monoglucosyl), no gene assigned.
- Monoglucosyl-1,2 dimyristoylglycerol + UDP-glucose <=> Diglucosyl-1,2 dimyristoylglycerol + UDP in the cytosol. myristoyl-UDP-glucosyltransferase (diglucosyl), no gene assigned.
- NH3 + ribose-5-phosphate + Glyceraldehyde3-phosphate => 4 H2O + Phosphate + Pyridoxal phosphate + H+ in the cytosol. Pyridoxal 5'-Phosphate Synthase (Glutamine Hydrolyzing) (EC 4.3.3.6), no gene assigned.
- NAD + 2-Isopropylmalate => NADH + CO2 + 4MOP in the cytosol. 3-isopropylmalate dehydrogenase, no gene assigned.
- Dethiobiotin + 2 S <=> H+ + BIOT + H2S in the cytosol. Biotin Synthase, no gene assigned.
- 0.005 Mn2+ + 0.005 Na+ + 0.005 Ca2+ + 0.005 K+ + 0.005 BIOT + 0.005 PAN + 0.005 Pyridoxol + 0.005 Folate + 0.005 Nicotinamide + 0.005 ABEE + 0.005 Riboflavin + 0.005 Thiamin + 0.005 Co2+ + 0.005 Mg + 0.005 Fe2+ + 0.005 Cl- + 0.005 Acetyl-CoA + 0.0005 CoA + 0.0005 FAD + 0.005 NAD + 0.005 NADH + 0.005 NADP + 0.005 NADPH + 0.005 ATP + 0.005 ADP + 0.5 Phosphate + 0.005 PPi + 0.005 GTP + 0.005 GDP => Cofactor Pool in the cytosol. Cofactor Pool, no gene assigned.
- Dihydromonacolin L => 11 NADPH + S-Adenosyl-L-methionine + Acetyl-CoA + 10 H+ + 8 Malonyl-CoA in the cytosol. acyl-CoA:malonyl-CoA C-acyltransferase (decarboxylating, oxoacyl- (EC 2.3.1.161), no gene assigned.
- 2 S + S-Adenosyl-L-methionine + Octanoyl-ACP <=> Lipoyl-ACP + L-Methionine + H+ + 5'-Deoxyadenosine in the cytosol. Octanoyl [Acp] Sulfur Sulfurtransferase, encoded by hic:NTHIC486_01017.
- Protein N6-(octanoyl)lysine + S-Adenosyl-L-methionine + 2 S <=> Protein N6-(lipoyl)lysine + L-Methionine + H+ + 5'-Deoxyadenosine in the cytosol. Protein N6 Octanoyl Lysine Sulfur Sulfurtransferase, encoded by hic:NTHIC486_01017.
- H2O + 3 S-Adenosyl-L-methionine + Mg-Protoporphyrin IX 13-monomethyl ester <=> 3 L-Methionine + 4 H+ + 3 5'-Deoxyadenosine + Divinylprotochlorophyllide in the cytosol. anaerobic magnesium-protoporphyrin IX monomethyl ester cyclase (EC 1.21.98.3), no gene assigned.
- 2 S-Adenosyl-L-methionine + Octanoyl-ACP <=> 2 L-Methionine + 2 5'-Deoxyadenosine + Lipoyl-ACP in the cytosol. lipoate synthase, no gene assigned.
- Acetyl-CoA + Carboxybiotin-carboxyl-carrier protein <=> Malonyl-CoA + Holo-[carboxylase] in the cytosol. Acetyl-Coa Carboxylase (Biotin-Dependent) (EC 6.4.1.2), encoded by hif:HIBPF_06440 or hie:R2846_0172.
- 16 NADPH + Acetyl-CoA + 23 H+ + 8 Malonyl-CoA => ocdca + 7 H2O + 16 NADP + 9 CoA + 8 CO2 in the cytosol. B-Ketoacyl Synthetase (Octadecanoate), no gene assigned.
- H2O + 1,2-dioctadecanoyl-sn-glycerol 3-phosphate <=> 2 H+ + ocdca + 1-octadecanoyl-sn-glycerol 3-phosphate in the cytosol. Phospholipase A2 (phosphatidate, n-C18:0) (periplasm) (EC 3.1.1.4), no gene assigned.
- Holo-[carboxylase] + ATP + H2CO3 <=> Carboxybiotin-carboxyl-carrier protein + ADP + Phosphate + H+ in the cytosol. biotin carboxylase (EC 6.3.4.14), encoded by hia:H733_1466.
- Protoporphyrin <=> Heme in the cytosol. Ferrochelatase, mitochondrial, no gene assigned.
- L-Inositol + CDP-1,2-dihexadecanoylglycerol <=> CMP + H+ + 1-Phosphatidyl-myo-inositol in the cytosol. CDP diacylglycerol inositon 3-phosphatidyltransferase, no gene assigned.
- H2O + 1-Phosphatidyl-myo-inositol <=> H+ + Inositol 1-phosphate + 1,2-Diacyl-sn-glycerol dihexadecanoyl in the cytosol. phospholipase C, no gene assigned.
- 1,2-Diacyl-sn-glycerol dihexadecanoyl + UDP-glucose <=> Monoglucosyl-1,2 dipalmitoylglycerol + UDP in the cytosol. palmitoyl-UDP-glucosyltransferase (monoglucosyl), no gene assigned.
- UDP-glucose + Monoglucosyl-1,2 dipalmitoylglycerol <=> Diglucosyl-1,2 dipalmitoylglycerol + UDP in the cytosol. palmitoyl-UDP-glucosyltransferase (diglucosyl), no gene assigned.
- O2 + 4 H+ + 4 Cytochrome c2+ <=> 2 H2O + 4 Cytochrome c3+ in the cytosol. Cytochrome C Oxidase (EC 1.7.2.1, 1.9.3.1), encoded by hhy:Halhy_4875.
- H2O + Nitrite + 2 Cytochrome c3+ <=> Nitrate + 3 H+ + 2 Cytochrome c2+ in the cytosol. Nitrite:(acceptor) oxidoreductase (EC 1.7.99.4), encoded by hiz:R2866_0229.
- 2 Phosphatidylglycerol dioctadecanoyl <=> cardiolipin tetraoctadecanoyl + Glycerol in the cytosol. cardiolipin synthase (periplasmic, n-C18:0), no gene assigned.
- cardiolipin tetraoctadecanoyl + H2O <=> 1,2-dioctadecanoyl-sn-glycerol 3-phosphate + Phosphatidylglycerol dioctadecanoyl in the cytosol. cardiolipin hydrolase (periplasm, n-C18:0), no gene assigned.